AGORA2 Salmonella enterica subsp enterica serovar 4512i str CVM23701: Valine, leucine, and isoleucine metabolism
Organism: Salmonella enterica subsp enterica serovar 4512i str CVM23701
35 reactions and 42 genes.

- (R)-2,3-Dihydroxy-3-methylpentanoate + Nicotinamide adenine dinucleotide phosphate <=> (R)-3-Hydroxy-3-methyl-2-oxopentanoate + proton + Nicotinamide adenine dinucleotide phosphate - reduced in the cytosol. (R)-2,3-Dihydroxy-3-methylpentanoate:NADP+ oxidoreductase (EC 1.1.1.86), encoded by (WP_000024948.1 or SE451236_RS01340) or (WP_000024948.1 or SE451236_RS01340). MetaNetX MNXR83171.
- (S)-2-Aceto-2-hydroxybutanoate <=> (R)-3-Hydroxy-3-methyl-2-oxopentanoate in the cytosol. (S)-2-Aceto-2-hydroxybutanoate isomerase (EC 1.1.1.86, 5.4.99.3), encoded by (SE451236_RS01340 or WP_000024948.1) or (WP_000024948.1 or SE451236_RS01340). MetaNetX MNXR76597.
- 2 isobutyryl-CoA(4-) + O2 => 2 2-Methylprop-2-enoyl-CoA + 2 Water in the cytosol. acyl-CoA dehydrogenase (Isobutiryl-CoA) (EC 1.3.8.1), encoded by SE451236_RS07640. MetaNetX MNXR428.
- Flavin adenine dinucleotide oxidized + isobutyryl-CoA(4-) <=> 2-Methylprop-2-enoyl-CoA + Flavin adenine dinucleotide reduced in the cytosol. 2-Methylpropanoyl-coa[c]:(acceptor) 2,3-oxidoreductase (EC 1.3.8.1, 1.3.8.7, 1.3.99.12), encoded by SE451236_RS10400. MetaNetX MNXR81485.
- L-leucine <=> (3R)-beta-Leucine in the cytosol. (2S)-alpha-Leucine 2,3-aminomutase, encoded by SE451236_RS17915 or WP_000367601.1.
- (R)-2,3-Dihydroxy-3-methylbutanoate => 3-methyl-2-oxobutanoate + Water in the cytosol. dihydroxy-acid dehydratase (2,3-dihydroxy-3-methylbutanoate) (EC 4.2.1.9), encoded by SE451236_RS01365 or WP_000078494.1 or WP_001127434.1. MetaNetX MNXR68691.
- 3-Carboxy-3-hydroxy-4-methylpentanoate + Coenzyme A + proton <=> 3-methyl-2-oxobutanoate + Acetyl-CoA + Water in the cytosol. 3-methyl-2-oxobutanoate synthase (EC 2.3.3.13, 4.1.3.12), encoded by SE451236_RS06630 or WP_000082819.1. MetaNetX MNXR3135.
- 2-Oxoglutarate + L-valine <=> 3-methyl-2-oxobutanoate + L-glutamate in the cytosol. Valine Transaminase (EC 2.6.1.42, 2.6.1.6), encoded by SE451236_RS01370. KEGG R01214; MetaNetX MNXR96230.
- Pyruvate + L-valine <=> 3-methyl-2-oxobutanoate + L-alanine in the cytosol. Valine-pyruvate aminotransferase, reversible (EC 2.6.1.66), encoded by SE451236_RS02560. MetaNetX MNXR5342.
- 2-Oxoglutarate + L-isoleucine <=> 3-methyl-2-oxopentanoate + L-glutamate in the cytosol. Isoleucine Transaminase (EC 2.6.1.42), encoded by SE451236_RS01370. Rhea 24804; KEGG R02199; MetaNetX MNXR96228.
- 3-methyl-2-oxopentanoate + Coenzyme A + Nicotinamide adenine dinucleotide => 2-methylbutanoyl-CoA(4-) + Carbon dioxide + Nicotinamide adenine dinucleotide - reduced in the cytosol. 2-oxoisovalerate dehydrogenase (acylating; 3-methyl-2-oxopentanoate) (EC 1.2.1.25), no gene assigned. MetaNetX MNXR79602.
- 2-methylbutanoyl-CoA(4-) + Flavin adenine dinucleotide oxidized <=> 2-methylcrotonoyl-CoA(4-) + Flavin adenine dinucleotide reduced in the cytosol. (S)-2-methylbutanoyl-coa[c]:acceptor 2,3-oxidoreductase (EC 1.3.8.1, 1.3.8.7, 1.3.99.12), encoded by SE451236_RS10400. MetaNetX MNXR81481.
- 2 2-methylbutanoyl-CoA(4-) + O2 => 2 2-methylcrotonoyl-CoA(4-) + 2 Water in the cytosol. (S)-2-methylbutanoyl-CoA:oxygen 2,3-oxidoreductase (EC 1.3.8.1), encoded by SE451236_RS07640. MetaNetX MNXR79601.
- 2-Oxoglutarate + L-leucine <=> 4-methyl-2-oxopentanoate + L-glutamate in the cytosol. Leucine Transaminase (EC 2.6.1.42, 2.6.1.6, 2.6.1.67), encoded by SE451236_RS01370. Rhea 18324; KEGG R01090; MetaNetX MNXR96229.
- 4-methyl-2-oxopentanoate + Coenzyme A + Nicotinamide adenine dinucleotide <=> Carbon dioxide + Isovaleryl-CoA + Nicotinamide adenine dinucleotide - reduced in the cytosol. 2-oxoisovalerate dehydrogenase (acylating; 4-methyl-2-oxopentaoate) (EC 1.2.1.25), no gene assigned. MetaNetX MNXR3955.
- (R)-2,3-Dihydroxy-3-methylpentanoate => 3-methyl-2-oxopentanoate + Water in the cytosol. Dihydroxy-acid dehydratase (2,3-dihydroxy-3-methylpentanoate) (EC 4.2.1.9), encoded by WP_001127434.1 or WP_000078494.1 or SE451236_RS01365. MetaNetX MNXR79704.
- 3-hydroxy-2-methylpropanoate + Nicotinamide adenine dinucleotide => 2-methyl-3-oxopropanoate + proton + Nicotinamide adenine dinucleotide - reduced in the cytosol. 3 hydroxyisobutyrate dehydrogenase (EC 1.1.1.31), encoded by WP_000206958.1 or (SE451236_RS00985 or SE451236_RS18310) or WP_000206958.1. MetaNetX MNXR2960.
- 2-methyl-3-oxopropanoate + Coenzyme A + Nicotinamide adenine dinucleotide => Carbon dioxide + Nicotinamide adenine dinucleotide - reduced + Propanoyl-CoA in the cytosol. methylmalonate-semialdehyde dehydrogenase (EC 1.2.1.27), encoded by SE451236_RS05160. MetaNetX MNXR3609.
- D-erythro-3-Methylmalate + Nicotinamide adenine dinucleotide => 2-Oxobutanoate + Carbon dioxide + Nicotinamide adenine dinucleotide - reduced in the cytosol. (2R,3S)-3-methylmalate:NAD+ oxidoreductase, encoded by SE451236_RS06625 or WP_000042325.1.
- 2-Oxobutanoate + Hydroxy ethyl Thiamin diphosphate <=> (S)-2-Aceto-2-hydroxybutanoate + Thiamine diphosphate in the cytosol. (S)-2-Aceto-2-hydroxybutanoate pyruvate-lyase (carboxylating) (EC 2.2.1.6), encoded by ((SE451236_RS06650 or SE451236_RS01915 or WP_001563086.1 or SE451236_RS01375) and (SE451236_RS01910 or SE451236_RS01380 or SE451236_RS06645)) or WP_000168439.1. MetaNetX MNXR79679.
- proton + Pyruvate + Thiamine diphosphate => Carbon dioxide + Hydroxy ethyl Thiamin diphosphate in the cytosol. pyruvatethiamin diphosphate acetaldehydetransferase (EC 2.2.1.6), encoded by SE451236_RS18405 or ((WP_001563086.1 or SE451236_RS01375 or SE451236_RS01915 or SE451236_RS06650) and (SE451236_RS01380 or SE451236_RS06645 or SE451236_RS01910)) or SE451236_RS06830 or WP_000168439.1 or SE451236_RS18405. MetaNetX MNXR73600.
- (S)-2-Acetolactate + Thiamine diphosphate <=> Hydroxy ethyl Thiamin diphosphate + Pyruvate in the cytosol. 2-Acetolactate pyruvate-lyase (carboxylating) (EC 2.2.1.6), encoded by ((SE451236_RS01375 or WP_001563086.1 or SE451236_RS01915 or SE451236_RS06650) and (SE451236_RS06645 or SE451236_RS01380 or SE451236_RS01910)) or WP_000168439.1. MetaNetX MNXR70454.
- proton + 2 Pyruvate => (S)-2-Acetolactate + Carbon dioxide in the cytosol. acetolactate synthase (EC 2.2.1.6), encoded by WP_000168439.1. MetaNetX MNXR68259.
- (S)-2-Acetolactate <=> 2-Oxo-3-hydroxyisovalerate in the cytosol. (S)-2-Acetolactate isomerase (EC 5.4.99.3, 1.1.1.86), encoded by WP_000024948.1 or SE451236_RS01340. MetaNetX MNXR74397.
- (R)-2,3-Dihydroxy-3-methylbutanoate + Nicotinamide adenine dinucleotide phosphate <=> 2-Oxo-3-hydroxyisovalerate + proton + Nicotinamide adenine dinucleotide phosphate - reduced in the cytosol. ketol-acid reductoisomerase (2,3-dihydroxy-3-methylbutanoate) (EC 1.1.1.86), encoded by (WP_000024948.1 or SE451236_RS01340) or (SE451236_RS01340 or WP_000024948.1). MetaNetX MNXR74267.
- (R)-2,3-Dihydroxy-3-methylbutanoate + Nicotinamide adenine dinucleotide phosphate <=> (S)-2-Acetolactate + proton + Nicotinamide adenine dinucleotide phosphate - reduced in the cytosol. ketol-acid reductoisomerase (2,3-dihydroxy-3-methylbutanoate) (EC 1.1.1.86), encoded by (SE451236_RS01340 or WP_000024948.1) or (SE451236_RS01340 or WP_000024948.1). MetaNetX MNXR69294.
- S-Acetyldihydrolipoamide + Thiamine diphosphate => Hydroxy ethyl Thiamin diphosphate + lipoamide in the cytosol. Lipoamide synthase (EC 1.2.4.1), encoded by SE451236_RS06830. MetaNetX MNXR79609.
- 3-Carboxy-2-hydroxy-4-methylpentanoate + Nicotinamide adenine dinucleotide <=> 3-Carboxy-4-methyl-2-oxopentanoate + proton + Nicotinamide adenine dinucleotide - reduced in the cytosol. 3-isopropylmalate dehydrogenase (EC 1.1.1.85), encoded by (SE451236_RS06625 or WP_000042325.1) or (WP_000042325.1 or SE451236_RS06625). MetaNetX MNXR3132.
- 3-Carboxy-4-methyl-2-oxopentanoate + proton => 4-methyl-2-oxopentanoate + Carbon dioxide in the cytosol. 2-Oxo-4-methyl-3-carboxypentanoate decarboxylation (EC 1.1.1.85), encoded by SE451236_RS06625 or WP_000042325.1. MetaNetX MNXR3962.
- 3-Carboxy-2-hydroxy-4-methylpentanoate <=> 2-Isopropylmaleate + Water in the cytosol. 3-isopropylmalate dehydratase (EC 4.2.1.33), encoded by (WP_000379343.1 or SE451236_RS06615 or WP_000818267.1 or SE451236_RS07745) or (WP_001140629.1 or SE451236_RS06620 or SE451236_RS07740 or WP_001274854.1) or ((SE451236_RS07745 or WP_000818267.1 or SE451236_RS06615 or WP_000379343.1) and (WP_001274854.1 or SE451236_RS06620 or SE451236_RS07740 or WP_001140629.1)). MetaNetX MNXR3134.
- 2-Isopropylmaleate + Water <=> 3-Carboxy-3-hydroxy-4-methylpentanoate in the cytosol. 2-isopropylmalate hydratase (EC 4.2.1.33), encoded by (WP_000818267.1 or SE451236_RS06615 or SE451236_RS07745 or WP_000379343.1) or (WP_001140629.1 or SE451236_RS07740 or SE451236_RS06620 or WP_001274854.1) or ((SE451236_RS07745 or WP_000818267.1 or SE451236_RS06615 or WP_000379343.1) and (WP_001274854.1 or SE451236_RS07740 or SE451236_RS06620 or WP_001140629.1)). MetaNetX MNXR3133.
- 2-methylacetoacetyl-CoA(4-) + Coenzyme A => Acetyl-CoA + Propanoyl-CoA in the cytosol. 2-Methylacetyl-CoA thiolase (EC 2.3.1.16), encoded by WP_000438778.1 or WP_001248125.1 or SE451236_RS18315 or SE451236_RS00990. MetaNetX MNXR342.
- L-erythro-3-Methylmalyl-CoA <=> Water + proton + Mesaconyl-CoA in the cytosol. (2R,3S)-2-methylmalyl-CoA hydro-lyase (2-methylfumaryl-CoA-forming), encoded by SE451236_RS18310 or SE451236_RS00985.
- Coenzyme A + Nicotinamide adenine dinucleotide + Propanal => proton + Nicotinamide adenine dinucleotide - reduced + Propanoyl-CoA in the cytosol. methylmalonate-semialdehyde dehydrogenase (propanol) (EC 1.2.1.27), encoded by SE451236_RS16615. MetaNetX MNXR3606.
- Coenzyme A + 3-oxopropanoate + Nicotinamide adenine dinucleotide => Acetyl-CoA + Carbon dioxide + Nicotinamide adenine dinucleotide - reduced in the cytosol. methylmalonate-semialdehyde dehydrogenase (malonic semialdehyde) (EC 1.2.1.27), encoded by SE451236_RS05160. MetaNetX MNXR3607.

Genes: WP_000024948.1, SE451236_RS01340, SE451236_RS10400, SE451236_RS06630, WP_000082819.1, SE451236_RS06650, SE451236_RS01915, WP_001563086.1, SE451236_RS01375, SE451236_RS01910, SE451236_RS01380, SE451236_RS06645, WP_000168439.1, SE451236_RS18405, SE451236_RS06830, SE451236_RS07640, SE451236_RS17915, WP_000367601.1, SE451236_RS01365, WP_000078494.1, WP_001127434.1, WP_000206958.1, SE451236_RS00985, SE451236_RS18310, SE451236_RS01370, SE451236_RS06625, WP_000042325.1, WP_000379343.1, SE451236_RS06615, WP_000818267.1, SE451236_RS07745, WP_001140629.1, SE451236_RS06620, SE451236_RS07740, WP_001274854.1, WP_000438778.1, WP_001248125.1, SE451236_RS18315, SE451236_RS00990, SE451236_RS05160, SE451236_RS16615, SE451236_RS02560